One subsystem of EMBL GEMs Bdellovibrio bacteriovorus R0, a genome-scale metabolic model of Bdellovibrio bacteriovorus R0: 6 reactions and 5 genes.
The model file names no subsystems; reactions are grouped by the subsystem or pathway that their identifiers have in BiGG, VMH, KEGG or MetaCyc, so a group may be only a fragment of its pathway.

1. Acetyl-CoA synthetase, EC 6.2.1.1
   Acetate + ATP + CoA → Acetyl-CoA + AMP + Diphosphate  (cytosol)
   Genes: WP_061836790.1

2. Alcohol dehydrogenase (ethanol), EC 1.1.1.71
   Ethanol + NAD+ ⇌ Acetaldehyde + H+ + NADH  (cytosol)
   Genes: WP_061836639.1

3. Aldose reductase (acetol)
   Acetol + H+ + NADPH → (S)-Propane-1,2-diol + NADP+  (cytosol)

4. (S)-Malate:(acceptor) oxidoreductase, EC 1.1.5.4
   FAD + L-Malate → FADH2 + Oxaloacetate  (cytosol)
   Genes: WP_061836746.1

5. Oxaloacetate decarboxylase, EC 4.1.1.3
   H+ + Oxaloacetate → CO2 + Pyruvate  (cytosol)
   Genes: WP_061834229.1

6. D-Lactaldehyde NAD+ oxidoreductase (glutathione-formylating)
   Reduced glutathione + D-Lactaldehyde + NAD+ ⇌ H+ + (R)-S-Lactoylglutathione + NADH  (cytosol)
   Genes: WP_061835680.1 or WP_061836639.1

Genes: WP_061836790.1, WP_061836639.1, WP_061836746.1, WP_061835680.1, WP_061834229.1

Subsystem: Pyruvate metabolism